Reactions with no subsystem in Escherichia coli 99 0672
Subsystem of AGORA2 Escherichia coli 99 0672, a genome-scale metabolic model of Escherichia coli 99 0672, version 2.01. It holds 39 reactions and 21 genes.

reaction | equation | compartment | EC | gene rule | PMID
ATPS4pp: ATP synthase (four protons for one ATP), periplasmatic | ADP [cytosol] + 4 proton [periplasm] + hydrogenphosphate [cytosol] -> ATP [cytosol] + Water [cytosol] + 3 proton [cytosol] | several | - | - | -
CYTBDpp: cytochrome oxidase bd (ubiquinol-8: 2 protons), periplasmatic | 2 proton [cytosol] + 0.5 O2 [cytosol] + Ubiquinol-8 [cytosol] -> Water [cytosol] + 2 proton [periplasm] + Ubiquinone-8 [cytosol] | several | - | - | -
FDH2pp: formate dehydrogenase (quinone-8: 2 protons), periplasmatic | Formate [cytosol] + 3 proton [cytosol] + Ubiquinone-8 [cytosol] -> Carbon dioxide [cytosol] + 2 proton [periplasm] + Ubiquinol-8 [cytosol] | several | - | - | -
FDMO: FMNH2-dependent monooxygenase | Reduced FMN + Isethionic acid + O2 -> FMN + glycolaldehyde + Water + proton + Sulfite | cytosol | 1.14.14.5 | WP_000055981.1 or BD83_RS20225 | -
FDMO2: FMNH2-dependent monooxygenase (methanesulfonate) | Reduced FMN + methanesulfonate + O2 -> formaldehyde + FMN + Water + proton + Sulfite | cytosol | 1.14.14.34, 1.14.14.5, 1.14.14. | WP_000055981.1 or BD83_RS20225 | -
FDMO3: FMNH2-dependent monooxygenase (ethanesulfonate) | ethanesulfonate + Reduced FMN + O2 -> Acetaldehyde + FMN + Water + proton + Sulfite | cytosol | - | BD83_RS20225 or WP_000055981.1 | -
FDMO4: FMNH2-dependent monooxygenase (butanesulfonate) | butanesulfonate + Reduced FMN + O2 -> Butanal + FMN + Water + proton + Sulfite | cytosol | 1.14.14.5 | BD83_RS20225 or WP_000055981.1 | -
FDMO5: FMN-dependent monooxygenase (hexanesulfonate) | Reduced FMN + hexanesulfonate + O2 -> FMN + Water + proton + hexanal + Sulfite | cytosol | - | BD83_RS20225 or WP_000055981.1 | -
FDMO6: FMNH2-dependent monooxygenase (sulfoacetate) | Reduced FMN + O2 + sulfoacetate -> FMN + glyoxylate + Water + proton + Sulfite | cytosol | - | BD83_RS20225 or WP_000055981.1 | -
FE2DH: Fe2 NAD oxidoreductase | 2 Fe2+ + proton + Nicotinamide adenine dinucleotide <-> 2 Fe3+ + Nicotinamide adenine dinucleotide - reduced | cytosol | - | BD83_RS20895 | -
bio1 | 0.0030965 10-Formyltetrahydrofolate + 0.0030965 2-Demethylmenaquinone 8 + 0.0030965 5-Methyltetrahydrofolate + 0.0030965 acyl carrier protein + 0.025011 Peptidoglycan polymer (n subunits) + 0.0030965 Adenosylcobalamin + 0.42793 L-alanine + 0.0030965 S-Adenosyl-L-methionine + 0.2467 L-arginine + 0.20083 L-asparagine + 0.20083 L-aspartate + 40.1102 ATP + 0.0030965 calcium(2+) + 0.0030965 Chloride + 0.010648 cardiolipin (tetraoctadecanoyl, n-C18:0) + 0.010648 cardiolipin (14-methyl-hexadecanoyl, anteiso-C17) + 0.010648 cardiolipin (15-methyl-hexadecanoyl, iso-C17) + 0.0030965 Coenzyme A + 0.0030965 Co2+ + 0.025011 core oligosaccharide lipid A + 0.084104 CTP + 0.0030965 Cu2+ + 0.076147 L-cysteine + 0.015925 dATP + 0.016117 dCTP + 0.016117 dGTP + DNA replication + 0.02504 dTDP-L-rhamnose + 0.015925 dTTP + 0.0030965 Flavin adenine dinucleotide oxidized + 0.0030965 Fe2+ + 0.0030965 Fe3+ + 0.21909 L-glutamine + 0.21909 L-glutamate + 0.50987 Glycine + 0.0030965 Reduced glutathione + 0.13541 GTP + 35.5403 Water + 0.079264 L-histidine + 0.2418 L-isoleucine + 0.0030965 potassium + 0.02504 KDO(2)-lipid IV(A) with laurate + 0.37539 L-leucine + 0.28544 L-lysine + 0.1278 L-methionine + 0.0030965 magnesium + 0.0030965 Mn2+ + 0.0030965 Menaquinone 8 + 0.0030965 Nicotinamide adenine dinucleotide + 0.0030965 Nicotinamide adenine dinucleotide phosphate + 0.010648 phosphatidylethanolamine (dioctadecanoyl, n-C18:0) + 0.010648 Phosphatidylethanolamine (14-methyl-hexadecanoyl, anteiso-C17) + 0.010648 Phosphatidylethanolamine (15-methyl-hexadecanoyl, iso-C17) + 0.010648 Phosphatidylglycerol (dioctadecanoyl, n-C18:0) + 0.010648 Phosphatidylglycerol (14-methyl-hexadecanoyl, anteiso-C17) + 0.010648 Phosphatidylglycerol (15-methyl-hexadecanoyl, iso-C17) + 0.15452 L-phenylalanine + 0.0030965 Protoheme + 0.18435 L-proline + Protein biosynthesis + 0.0030965 Putrescine + 0.0030965 Pyridoxal 5-phosphate + 0.0030965 Ubiquinone-8 + 0.0030965 Riboflavin + RNA transcription + 0.17946 L-serine + 0.0030965 Siroheme + 0.0030965 sulfate + 0.0030965 Spermidine + 0.0030965 5,6,7,8-Tetrahydrofolate + 0.0030965 Thiamine diphosphate + 0.21107 L-threonine + 0.047202 L-tryptophan + 0.12068 L-tyrosine + 0.025011 Undecaprenyl diphosphate + 0.090832 UTP + 0.35223 L-valine + 0.0030965 Zinc -> 0.025011 Peptidoglycan polymer (n-1 subunits) + 40 ADP + 0.0030965 apoprotein + Produced biomass + 0.0030965 Cobinamide + 0.0030965 5,6-Dimethylbenzimidazole + 40 proton + 39.9969 hydrogenphosphate + 0.4846 Diphosphate | cytosol | - | - | -
FLVRx: flavin reductase (NAD) | proton + Nicotinamide adenine dinucleotide - reduced + Riboflavin -> Nicotinamide adenine dinucleotide + Reduced riboflavin | cytosol | 1.5.1.36, 1.5.1.41 | BD83_RS22380 | -
FRDO: frdo | Reduced ferredoxin + Nicotinamide adenine dinucleotide phosphate -> Oxidized ferredoxin + proton + Nicotinamide adenine dinucleotide phosphate - reduced | cytosol | 1.18.1.2 | WP_000796310.1 or BD83_RS02835 or WP_001287049.1 | -
HYD4: hydrogen:ferredoxin oxidoreductase | Reduced ferredoxin -> Oxidized ferredoxin + Hydrogen | cytosol | 1.12.7.2 | - | -
HYD1pp: hydrogenase (ubiquinone-8: 2 protons), periplasmatic | Hydrogen [cytosol] + 2 proton [cytosol] + Ubiquinone-8 [cytosol] -> 2 proton [periplasm] + Ubiquinol-8 [cytosol] | several | - | - | -
HYD2pp: Hydrogenase (menaquinone8: 2 protons), periplasmatic | Hydrogen [cytosol] + 2 proton [cytosol] + Menaquinone 8 [cytosol] -> 2 proton [periplasm] + Menaquinol 8 [cytosol] | several | - | - | -
CYOmqpp: Cytochrome oxidase, proton pump (Menaquinol), periplasmatic | 4 proton [cytosol] + Menaquinol 8 [cytosol] + 0.5 O2 [cytosol] -> Water [cytosol] + 4 proton [periplasm] + Menaquinone 8 [cytosol] | several | - | - | -
NADH10: NADH dehydrogenase (menaquinone-8 & 0 protons) | proton + Menaquinone 8 + Nicotinamide adenine dinucleotide - reduced -> Menaquinol 8 + Nicotinamide adenine dinucleotide | cytosol | 1.6.5.3 | WP_001301763.1 or BD83_RS18465 | -
CYTBD2pp: cytochrome oxidase bd (menaquinol-8: 2 protons), periplasmatic | 2 proton [cytosol] + Menaquinol 8 [cytosol] + 0.5 O2 [cytosol] -> Water [cytosol] + 2 proton [periplasm] + Menaquinone 8 [cytosol] | several | - | - | -
DMSOR1: Dimethyl sulfoxide reductase (Menaquinol 8) | Dimethyl sulfoxide + Menaquinol 8 -> Dimethyl sulfide + Water + Menaquinone 8 | cytosol | 1.8.5.3 | (BD83_RS09910 or BD83_RS20420) and (BD83_RS09915 or BD83_RS20415) and (BD83_RS09920 or BD83_RS20410) | -
DMSORmqpp: Dimethyl sulfoxide reductase (Menaquinol), periplasmatic | Dimethyl sulfoxide [periplasm] + Menaquinol 8 [cytosol] -> Dimethyl sulfide [periplasm] + Water [periplasm] + Menaquinone 8 [cytosol] | several | - | - | -
NO2rPmqpp: Ammonia-forming cytochrome c nitrite reductase, periplasmic (Menaquinol), periplasmatic | 2 proton [periplasm] + 3 Menaquinol 8 [cytosol] + Nitrite [periplasm] -> 2 Water [periplasm] + 3 Menaquinone 8 [cytosol] + Ammonium [periplasm] | several | - | - | -
NO3R2pp: Nitrate reductase (Menaquinol-8), periplasmatic | 2 proton [cytosol] + Menaquinol 8 [cytosol] + Nitrate [cytosol] -> Water [cytosol] + 2 proton [periplasm] + Menaquinone 8 [cytosol] + Nitrite [cytosol] | several | - | - | -
NTRIR5: Cytochrome c nitrite reductase | 6 Ferricytochrome c + 2 Water + Ammonium <-> 6 Ferrocytochrome C + 8 proton + Nitrite | cytosol | 1.7.2.2 | BD83_RS01965 | -
NO3rPmqpp: Respiratory nitrate reductase, periplasmic (Menaquinol), periplasmatic | Menaquinol 8 [cytosol] + Nitrate [periplasm] -> Water [periplasm] + Menaquinone 8 [cytosol] + Nitrite [periplasm] | several | - | - | -
NO2rPuqpp: Ammonia-forming cytochrome c nitrite reductase, periplasmic (Ubiquinol), periplasmatic | 2 proton [periplasm] + Nitrite [periplasm] + 3 Ubiquinol-8 [cytosol] -> 2 Water [periplasm] + Ammonium [periplasm] + 3 Ubiquinone-8 [cytosol] | several | - | - | -
TMAOR1: Trimethylamine N-oxide reductase (menaquinol 8) | proton + Menaquinol 8 + Trimethylamine N-oxide -> Water + Menaquinone 8 + trimethylamine | cytosol | 1.6.6.9 | (BD83_RS20410 or BD83_RS09920) and (BD83_RS09915 or BD83_RS20415) and (BD83_RS20420 or BD83_RS09910) | -
TMAOR1epp: Trimethylamine N-oxide reductase menaquinol 8 (extracellular) irreversible, periplasmatic | proton [periplasm] + Menaquinol 8 [cytosol] + Trimethylamine N-oxide [periplasm] -> Water [periplasm] + Menaquinone 8 [cytosol] + trimethylamine [periplasm] | several | - | - | -
TMAOR2epp: Trimethylamine N-oxide reductase demethylmenaquinol 8 (extracellular), periplasmatic | 2-Demethylmenaquinol 8 [cytosol] + proton [periplasm] + Trimethylamine N-oxide [periplasm] <-> 2-Demethylmenaquinone 8 [cytosol] + Water [periplasm] + trimethylamine [periplasm] | several | - | - | -
HYD3: Hydrogenase (Demethylmenaquinone-8: 2 protons) | 2-Demethylmenaquinone 8 + Hydrogen -> 2-Demethylmenaquinol 8 | cytosol | 1.12.99.6 | (BD83_RS19650 or BD83_RS07680) and (BD83_RS19645 or BD83_RS07695) | -
DMSOR2: Dimethyl sulfoxide reductase (Demethylmenaquinol 8) | 2-Demethylmenaquinol 8 + Dimethyl sulfoxide -> 2-Demethylmenaquinone 8 + Dimethyl sulfide + Water | cytosol | 1.8.5.3 | (BD83_RS09910 or BD83_RS20420) and (BD83_RS20415 or BD83_RS09915) and (BD83_RS09920 or BD83_RS20410) | -
NADH9: NADH dehydrogenase (demethylmenaquinone-8 & 0 protons) | 2-Demethylmenaquinone 8 + proton + Nicotinamide adenine dinucleotide - reduced -> 2-Demethylmenaquinol 8 + Nicotinamide adenine dinucleotide | cytosol | 1.6.5.3 | BD83_RS18465 or WP_001301763.1 | -
DMSORdmqpp: Dimethyl sulfoxide reductase (2-demethylmenaquinone), periplasmatic | 2-Demethylmenaquinol 8 [cytosol] + Dimethyl sulfoxide [periplasm] -> 2-Demethylmenaquinone 8 [cytosol] + Dimethyl sulfide [periplasm] + Water [periplasm] | several | - | - | -
TMAOR2: Trimethylamine N-oxide reductase (demethylmenaquinol 8) | 2-Demethylmenaquinol 8 + proton + Trimethylamine N-oxide -> 2-Demethylmenaquinone 8 + Water + trimethylamine | cytosol | 1.6.6.9 | (BD83_RS20415 or BD83_RS09915) and (BD83_RS09910 or BD83_RS20420) and (BD83_RS09920 or BD83_RS20410) | -
NADH5: NADH dehydrogenase (ubiquinone-8 ) | proton + Nicotinamide adenine dinucleotide - reduced + Ubiquinone-8 -> Nicotinamide adenine dinucleotide + Ubiquinol-8 | cytosol | 1.6.5.3 | WP_001301763.1 or BD83_RS18465 | -
NADH6pp: NADH dehydrogenase (ubiquinone-8 & 3.5 protons), periplasmatic | 4.5 proton [cytosol] + Nicotinamide adenine dinucleotide - reduced [cytosol] + Ubiquinone-8 [cytosol] -> 3.5 proton [periplasm] + Nicotinamide adenine dinucleotide [cytosol] + Ubiquinol-8 [cytosol] | several | - | - | -
NO3R1pp: Nitrate reductase (Ubiquinol-8), periplasmatic | 2 proton [cytosol] + Nitrate [cytosol] + Ubiquinol-8 [cytosol] -> Water [cytosol] + 2 proton [periplasm] + Nitrite [cytosol] + Ubiquinone-8 [cytosol] | several | - | - | -
NO3rPuqpp: Respiratory nitrate reductase, periplasmic (Ubiquinol), periplasmatic | Nitrate [periplasm] + Ubiquinol-8 [cytosol] -> Water [periplasm] + Nitrite [periplasm] + Ubiquinone-8 [cytosol] | several | - | - | -
SNG3PQOR: sn-glycerol 3-phosphate:quinone oxidoreductase | Glycerol 3-phosphate + Chinone <-> Dihydroxyacetone phosphate + Hydroquinone | cytosol | - | WP_000448121.1 | -

Genes: BD83_RS09910, BD83_RS20420, BD83_RS09915, BD83_RS20415, BD83_RS09920, BD83_RS20410, WP_000055981.1, BD83_RS20225, BD83_RS20895, BD83_RS22380, WP_000796310.1, BD83_RS02835, WP_001287049.1, BD83_RS19650, BD83_RS07680, BD83_RS19645, BD83_RS07695, WP_001301763.1, BD83_RS18465, BD83_RS01965, WP_000448121.1